One subsystem of SRR9275340.asm1 (Gibbons-Lab/2021_microbiome_course_data), a genome-scale metabolic model of an organism or community that the file does not name: 68 reactions and 2 genes.
The model file names no subsystems; reactions are grouped by the subsystem or pathway that their identifiers have in BiGG, VMH, KEGG or MetaCyc, so a group may be only a fragment of its pathway.

1. 3R  3 Hydroxyacyl CoANADP oxidoreductase, EC 1.1.1.36
   3-Oxodecanoyl-CoA + H+ + Nicotinamide adenine dinucleotide phosphate - reduced ⇌ (R)-Hydroxydecanoyl-CoA + Nicotinamide adenine dinucleotide phosphate  (cytosol)
   Genes: k141_153_57

2. R hydroxy acyl CoA thioesterase  C100
   (R)-Hydroxydecanoyl-CoA + H2O → 3 hydroxydecanoic acid + Coenzyme A + H+  (cytosol)
   Genes: k141_141_413

3. R 3 Hydroxyacid Acyl CoA Synthetase  C100
   3 hydroxydecanoic acid + ATP + Coenzyme A → (R)-Hydroxydecanoyl-CoA + AMP + Diphosphate  (cytosol)

4. R  Hydroxyacyl CoANADP oxidoreductase
   3-Oxododecanoyl-CoA + H+ + Nicotinamide adenine dinucleotide phosphate - reduced ⇌ (R)-3-Hydroxydodecanoyl-CoA + Nicotinamide adenine dinucleotide phosphate  (cytosol)
   Genes: k141_153_57

5. R hydroxy acyl CoA thioesterase  C120
   (R)-3-Hydroxydodecanoyl-CoA + H2O → 3 Hydroxydodecanoic acid + Coenzyme A + H+  (cytosol)
   Genes: k141_141_413

6. R 3 Hydroxyacid Acyl CoA Synthetase  C120
   3 Hydroxydodecanoic acid + ATP + Coenzyme A → (R)-3-Hydroxydodecanoyl-CoA + AMP + Diphosphate  (cytosol)

7. R  Hydroxyacyl CoANADP oxidoreductase
   3 oxo 5Z dodedecenyl CoA + H+ + Nicotinamide adenine dinucleotide phosphate - reduced ⇌ (R)-Hydroxydodecanoyl-5-en-CoA + Nicotinamide adenine dinucleotide phosphate  (cytosol)
   Genes: k141_153_57

8. R hydroxy acyl CoA thioesterase  C121
   (R)-Hydroxydodecanoyl-5-en-CoA + H2O → 3 Hydroxydodecanoic 5 en acid + Coenzyme A + H+  (cytosol)
   Genes: k141_141_413

9. R 3 Hydroxyacid Acyl CoA Synthetase  C121
   3 Hydroxydodecanoic 5 en acid + ATP + Coenzyme A → (R)-Hydroxydodecanoyl-5-en-CoA + AMP + Diphosphate  (cytosol)

10. R  Hydroxyacyl CoANADP oxidoreductase
   3 oxo 6Z dodedecenyl CoA + H+ + Nicotinamide adenine dinucleotide phosphate - reduced ⇌ 3 hydroxy 6Z dodedecenyl CoA + Nicotinamide adenine dinucleotide phosphate  (cytosol)
   Genes: k141_153_57

11. R hydroxy acyl CoA thioesterase  C121d6
   3 hydroxy 6Z dodedecenyl CoA + H2O → 3 Hydroxydodecanoic 6 en acid + Coenzyme A + H+  (cytosol)
   Genes: k141_141_413

12. R 3 Hydroxyacid Acyl CoA Synthetase  C121d6
   3 Hydroxydodecanoic 6 en acid + ATP + Coenzyme A → 3 hydroxy 6Z dodedecenyl CoA + AMP + Diphosphate  (cytosol)

13. 3R  3 Hydroxyacyl CoANADP oxidoreductase, EC 1.1.1.36
   3-Oxotetradecanoyl-CoA + H+ + Nicotinamide adenine dinucleotide phosphate - reduced ⇌ (R)-3-hydroxytetradecanoyl-coa + Nicotinamide adenine dinucleotide phosphate  (cytosol)
   Genes: k141_153_57

14. R hydroxy acyl CoA thioesterase  C140
   (R)-3-hydroxytetradecanoyl-coa + H2O → 3 Hydroxytetradecanoic acid + Coenzyme A + H+  (cytosol)
   Genes: k141_141_413

15. R 3 Hydroxyacid Acyl CoA Synthetase  C140
   3 Hydroxytetradecanoic acid + ATP + Coenzyme A → (R)-3-hydroxytetradecanoyl-coa + AMP + Diphosphate  (cytosol)

16. R  Hydroxyacyl CoANADP oxidoreductase
   3 oxo 5Z tetradecenyl CoA + H+ + Nicotinamide adenine dinucleotide phosphate - reduced ⇌ 3 hydroxy 5Z tetradecenyl CoA + Nicotinamide adenine dinucleotide phosphate  (cytosol)
   Genes: k141_153_57

17. R hydroxy acyl CoA thioesterase  C141
   3 hydroxy 5Z tetradecenyl CoA + H2O → 3 hydroxy 5Z tetradecenic acid + Coenzyme A + H+  (cytosol)
   Genes: k141_141_413

18. R 3 Hydroxyacid Acyl CoA Synthetase  C141
   3 hydroxy 5Z tetradecenic acid + ATP + Coenzyme A → 3 hydroxy 5Z tetradecenyl CoA + AMP + Diphosphate  (cytosol)

19. R  Hydroxyacyl CoANADP oxidoreductase
   3 oxo 7Z tetradecenyl CoA + H+ + Nicotinamide adenine dinucleotide phosphate - reduced ⇌ (R)-3-hydroxy-cis-myristol-7-eoyl-CoA + Nicotinamide adenine dinucleotide phosphate  (cytosol)
   Genes: k141_153_57

20. R hydroxy acyl CoA thioesterase  C141
   (R)-3-hydroxy-cis-myristol-7-eoyl-CoA + H2O → 3 hydroxy cis myristol 7 en + Coenzyme A + H+  (cytosol)
   Genes: k141_141_413

21. R 3 Hydroxyacid Acyl CoA Synthetase  C141
   3 hydroxy cis myristol 7 en + ATP + Coenzyme A → (R)-3-hydroxy-cis-myristol-7-eoyl-CoA + AMP + Diphosphate  (cytosol)

22. R  Hydroxyacyl CoANADP oxidoreductase
   3 oxo 5Z 8Z tetradec dienyl CoA + H+ + Nicotinamide adenine dinucleotide phosphate - reduced ⇌ 3 hydroxy 5Z 8Z tetradecedienyl CoA + Nicotinamide adenine dinucleotide phosphate  (cytosol)
   Genes: k141_153_57

23. R hydroxy acyl CoA thioesterase  C142
   3 hydroxy 5Z 8Z tetradecedienyl CoA + H2O → 3 hydroxy 5Z 8Z tetradecedienic acid + Coenzyme A + H+  (cytosol)
   Genes: k141_141_413

24. R 3 Hydroxyacid Acyl CoA Synthetase  C142
   3 hydroxy 5Z 8Z tetradecedienic acid + ATP + Coenzyme A → 3 hydroxy 5Z 8Z tetradecedienyl CoA + AMP + Diphosphate  (cytosol)

25. 3R  3 Hydroxyacyl CoANADP oxidoreductase, EC 1.1.1.36
   3-Oxohexanoyl-CoA + H+ + Nicotinamide adenine dinucleotide phosphate - reduced ⇌ (R)-Hydroxyhexanoyl-CoA + Nicotinamide adenine dinucleotide phosphate  (cytosol)
   Genes: k141_153_57

26. R hydroxy acyl CoA thioesterase  C60
   (R)-Hydroxyhexanoyl-CoA + H2O → 3 hydroxyhexanoic acid + Coenzyme A + H+  (cytosol)
   Genes: k141_141_413

27. R 3 Hydroxyacid Acyl CoA Synthetase  C60
   3 hydroxyhexanoic acid + ATP + Coenzyme A → (R)-Hydroxyhexanoyl-CoA + AMP + Diphosphate  (cytosol)

28. 3R  3 Hydroxyacyl CoANADP oxidoreductase
   3 oxoheptanoyl CoA + H+ + Nicotinamide adenine dinucleotide phosphate - reduced ⇌ 3 Hydroxyheptanoyl CoA + Nicotinamide adenine dinucleotide phosphate  (cytosol)
   Genes: k141_153_57

29. R hydroxy acyl CoA thioesterase  C70
   3 Hydroxyheptanoyl CoA + H2O → 3 hydroxyheptanoic acid + Coenzyme A + H+  (cytosol)
   Genes: k141_141_413

30. R 3 Hydroxyacid Acyl CoA Synthetase  C70
   3 hydroxyheptanoic acid + ATP + Coenzyme A → 3 Hydroxyheptanoyl CoA + AMP + Diphosphate  (cytosol)

31. 3R  3 Hydroxyacyl CoANADP oxidoreductase, EC 1.1.1.36
   3-Oxooctanoyl-CoA + H+ + Nicotinamide adenine dinucleotide phosphate - reduced ⇌ (R)-Hydroxyoctanoyl-CoA + Nicotinamide adenine dinucleotide phosphate  (cytosol)
   Genes: k141_153_57

32. R hydroxy acyl CoA thioesterase  C80
   (R)-Hydroxyoctanoyl-CoA + H2O → 3 hydroxyoctanoic acid + Coenzyme A + H+  (cytosol)
   Genes: k141_141_413

33. 3R  3 Hydroxyacyl CoANADP oxidoreductase
   3 Oxononanoyl CoA + H+ + Nicotinamide adenine dinucleotide phosphate - reduced ⇌ 3 Hydroxynonanoyl CoA + Nicotinamide adenine dinucleotide phosphate  (cytosol)
   Genes: k141_153_57

34. R hydroxy acyl CoA thioesterase  C90
   3 Hydroxynonanoyl CoA + H2O → 3 hydroxynonanoic acid + Coenzyme A + H+  (cytosol)
   Genes: k141_141_413

35. R 3 Hydroxyacid Acyl CoA Synthetase  C90
   3 hydroxynonanoic acid + ATP + Coenzyme A → 3 Hydroxynonanoyl CoA + AMP + Diphosphate  (cytosol)

36. R  Hydroxyacyl CoANADP oxidoreductase
   3 Oxophenyldecanoyl CoA + H+ + Nicotinamide adenine dinucleotide phosphate - reduced ⇌ 3 Hydroxyphenyldecanoyl CoA + Nicotinamide adenine dinucleotide phosphate  (cytosol)
   Genes: k141_153_57

37. R hydroxy phenyl acyl CoA thioesterase  Phenyl C100
   3 Hydroxyphenyldecanoyl CoA + H2O → 3 Hydroxy 10 phenyldecanoic acid + Coenzyme A + H+  (cytosol)
   Genes: k141_141_413

38. R 3 Hydroxyacid Acyl CoA Synthetase  Phenyl C100
   3 Hydroxy 10 phenyldecanoic acid + ATP + Coenzyme A → 3 Hydroxyphenyldecanoyl CoA + AMP + Diphosphate  (cytosol)

39. R  Hydroxyacyl CoANADP oxidoreductase
   3 Oxophenylbutanoyl CoA + H+ + Nicotinamide adenine dinucleotide phosphate - reduced ⇌ 3 Hydroxyphenylbutanoyl CoA + Nicotinamide adenine dinucleotide phosphate  (cytosol)
   Genes: k141_153_57

40. R hydroxy phenyl acyl CoA thioesterase  Phenyl C40
   3 Hydroxyphenylbutanoyl CoA + H2O → 3 Hydroxyphenylbutanoic acid + Coenzyme A + H+  (cytosol)
   Genes: k141_141_413

41. R 3 Hydroxyacid Acyl CoA Synthetase  Phenyl C40
   3 Hydroxyphenylbutanoic acid + ATP + Coenzyme A → 3 Hydroxyphenylbutanoyl CoA + AMP + Diphosphate  (cytosol)

42. R  Hydroxyacyl CoANADP oxidoreductase
   3 Oxophenylpentanoyl CoA + H+ + Nicotinamide adenine dinucleotide phosphate - reduced ⇌ 3 Hydroxyphenylpentanoyl CoA + Nicotinamide adenine dinucleotide phosphate  (cytosol)
   Genes: k141_153_57

43. R hydroxy phenyl acyl CoA thioesterase  Phenyl C50
   3 Hydroxyphenylpentanoyl CoA + H2O → 3 Hydroxy 5 phenylpentanoic acic + Coenzyme A + H+  (cytosol)
   Genes: k141_141_413

44. R 3 Hydroxyacid Acyl CoA Synthetase  Phenyl C50
   3 Hydroxy 5 phenylpentanoic acic + ATP + Coenzyme A → 3 Hydroxyphenylpentanoyl CoA + AMP + Diphosphate  (cytosol)

45. R  Hydroxyacyl CoANADP oxidoreductase
   3 Oxophenylhexanoyl CoA + H+ + Nicotinamide adenine dinucleotide phosphate - reduced ⇌ 3 Hydroxyphenylhexanoyl CoA + Nicotinamide adenine dinucleotide phosphate  (cytosol)
   Genes: k141_153_57

46. R hydroxy phenyl acyl CoA thioesterase  Phenyl C60
   3 Hydroxyphenylhexanoyl CoA + H2O → 3 Hydroxy 6 phenylhexanoic acid + Coenzyme A + H+  (cytosol)
   Genes: k141_141_413

47. R 3 Hydroxyacid Acyl CoA Synthetase  Phenyl C60
   3 Hydroxy 6 phenylhexanoic acid + ATP + Coenzyme A → 3 Hydroxyphenylhexanoyl CoA + AMP + Diphosphate  (cytosol)

48. R  Hydroxyacyl CoANADP oxidoreductase
   3 Oxophenylheptanoyl CoA + H+ + Nicotinamide adenine dinucleotide phosphate - reduced ⇌ 3 Hydroxyphenylheptanoyl CoA + Nicotinamide adenine dinucleotide phosphate  (cytosol)
   Genes: k141_153_57

49. R hydroxy phenyl acyl CoA thioesterase  Phenyl C70
   3 Hydroxyphenylheptanoyl CoA + H2O → 3 Hydroxy 7 phenylheptanoic acid + Coenzyme A + H+  (cytosol)
   Genes: k141_141_413

50. R 3 Hydroxyacid Acyl CoA Synthetase  Phenyl C70
   3 Hydroxy 7 phenylheptanoic acid + ATP + Coenzyme A → 3 Hydroxyphenylheptanoyl CoA + AMP + Diphosphate  (cytosol)

51. R  Hydroxyacyl CoANADP oxidoreductase
   3 Oxophenyloctanoyl CoA + H+ + Nicotinamide adenine dinucleotide phosphate - reduced ⇌ 3 Hydroxyphenyloctanoyl CoA + Nicotinamide adenine dinucleotide phosphate  (cytosol)
   Genes: k141_153_57

52. R hydroxy phenyl acyl CoA thioesterase  Phenyl C80
   3 Hydroxyphenyloctanoyl CoA + H2O → 3 Hydroxy 8 phenyloctanoic acid + Coenzyme A + H+  (cytosol)
   Genes: k141_141_413

53. R 3 Hydroxyacid Acyl CoA Synthetase  Phenyl C80
   3 Hydroxy 8 phenyloctanoic acid + ATP + Coenzyme A → 3 Hydroxyphenyloctanoyl CoA + AMP + Diphosphate  (cytosol)

54. R  Hydroxyacyl CoANADP oxidoreductase
   3 Oxophenylnonanoyl CoA + H+ + Nicotinamide adenine dinucleotide phosphate - reduced ⇌ 3 Hydroxyphenylnonanoyl CoA + Nicotinamide adenine dinucleotide phosphate  (cytosol)
   Genes: k141_153_57

55. R hydroxy phenyl acyl CoA thioesterase  Phenyl C90
   3 Hydroxyphenylnonanoyl CoA + H2O → 3 Hydroxy 9 phenylnonanoic acid + Coenzyme A + H+  (cytosol)
   Genes: k141_141_413

56. R 3 Hydroxyacid Acyl CoA Synthetase  Phenyl C90
   3 Hydroxy 9 phenylnonanoic acid + ATP + Coenzyme A → 3 Hydroxyphenylnonanoyl CoA + AMP + Diphosphate  (cytosol)

57. R  Hydroxyacyl CoANADP oxidoreductase
   3 Oxo 6 acetylthiohexanoyl CoA + H+ + Nicotinamide adenine dinucleotide phosphate - reduced ⇌ 3 Hydroxy 6 acetylthiohexanoyl CoA + Nicotinamide adenine dinucleotide phosphate  (cytosol)
   Genes: k141_153_57

58. R hydroxy acetylthio acyl CoA thioesterase  Acetylthio C60
   3 Hydroxy 6 acetylthiohexanoyl CoA + H2O → 3 Hydroxy 6acetylthiohexanoic acid + Coenzyme A + H+  (cytosol)
   Genes: k141_141_413

59. R 3 Hydroxyacid Acyl CoA Synthetase  Acetylthio C60
   3 Hydroxy 6acetylthiohexanoic acid + ATP + Coenzyme A → 3 Hydroxy 6 acetylthiohexanoyl CoA + AMP + Diphosphate  (cytosol)

60. R 3 Hydroxyacid Acyl CoA Synthetase  C101
   3 Hydroxy 4Z decenic acid + ATP + Coenzyme A → 3 Hydroxy 4Z decenoyl CoA + AMP + Diphosphate  (cytosol)

61. 3 hydroxyacyl Coa dehydratase   R  3 hydroxy  4Z  decenyl CoA
   3 Hydroxy 4Z decenoyl CoA ⇌ 2 trans 4 cis decadienoyl CoA + H2O  (cytosol)

62. R hydroxy phenyl acyl CoA thioesterase  C101
   3 Hydroxy 4Z decenoyl CoA + H2O → 3 Hydroxy 4Z decenic acid + Coenzyme A + H+  (cytosol)
   Genes: k141_141_413

63. R 3 Hydroxyacid Acyl CoA Synthetase  C160
   3 Hydroxyhexadecanoic acid + ATP + Coenzyme A → 3 Hydroxyhexadecanoyl CoA + AMP + Diphosphate  (cytosol)

64. R hydroxy acyl CoA thioesterase  C160
   3 Hydroxyhexadecanoyl CoA + H2O → 3 Hydroxyhexadecanoic acid + Coenzyme A + H+  (cytosol)
   Genes: k141_141_413

65. R 3 Hydroxyacid Acyl CoA Synthetase  C50
   3 Hydroxypentanoic acid + ATP + Coenzyme A → 3 Hydroxpypentoyl CoA + AMP + Diphosphate  (cytosol)

66. R hydroxy acyl CoA thioesterase  C50
   3 Hydroxpypentoyl CoA + H2O → 3 Hydroxypentanoic acid + Coenzyme A + H+  (cytosol)
   Genes: k141_141_413

67. R 3 Hydroxyacid Acyl CoA Synthetase  Acetylthio C40
   3 Hydroxy 4 acetylthiobutanoic acid + ATP + Coenzyme A → 3 Hydroxy 4 acetylthiobutanyl CoA + AMP + Diphosphate  (cytosol)

68. R hydroxy acetylthio acyl CoA thioesterase  Acetylthio C40
   3 Hydroxy 4 acetylthiobutanyl CoA + H2O → 3 Hydroxy 4 acetylthiobutanoic acid + Coenzyme A + H+  (cytosol)
   Genes: k141_141_413

Genes: k141_141_413, k141_153_57

Subsystem: PHAs Metabolism